One subsystem of HS (PaulineGHG/aucomana), a genome-scale metabolic model of an organism or community that the file does not name: 5 reactions and 3 genes.

- adenosylcobinamide + ATP -> H+ + adenosyl-cobinamide phosphate + ADP in the cytosol. cobinamide kinase/cobinamide phosphate guanyltransferase, encoded by CP000802_1_2108.
- H+ + adenosyl-cobinamide phosphate + GTP -> adenosylcobinamide-GDP + diphosphate in the cytosol. cobinamide kinase/cobinamide phosphate guanyltransferase, encoded by CP000802_1_2108.
- a [reduced flavoprotein] + 2 [corrinoid adenosyltranferase]-cob(II)inamide -> an [oxidized flavoprotein] + 2 H+ + 2 [corrinoid adenosyltranferase]-cob(I)inamide in the cytosol. RXN-19338, no gene assigned.
- 2 ATP + 2 [corrinoid adenosyltranferase]-cob(I)inamide -> 2 adenosylcobinamide + 2 triphosphate + 2 a in the cytosol. ethanolamine utilization cobalamin adenosyltransferase, encoded by (CP000802_1_1372) or (CP000802_1_2577).
- cob(II)inamide + a -> [corrinoid adenosyltranferase]-cob(II)inamide in the cytosol. ethanolamine utilization cobalamin adenosyltransferase, encoded by (CP000802_1_1372) or (CP000802_1_2577).

Genes: CP000802_1_2108, CP000802_1_1372, CP000802_1_2577

Subsystem: adenosylcobinamide-GDP salvage from cobinamide I